Phenylalanine metabolism in Methanococcus vannielii (strain SB / ATCC 35089 / DSM 1224)
Subsystem of Path2Models BMID000000140607, a genome-scale metabolic model of Methanococcus vannielii (strain SB / ATCC 35089 / DSM 1224). It holds 6 reactions and 11 genes.
The model assigns no subsystems; reactions are grouped by the KEGG pathway of their KEGG reaction, so a group may be only a fragment of its pathway. Arrows are two-way because the pipeline did not curate directions.

reaction | equation | compartment | EC | gene rule | PMID
MNXR4073_i: Phenylacetate:CoA ligase | diphosphate(3-) + AMP + phenylacetyl-CoA(4-) ⇌ CoA + ATP + phenylacetate | intracellular | 6.2.1.-, 6.2.1.30 | MEVAN_RS05995 or MEVAN_RS06835 or MEVAN_RS08170 or MetaCyc_GI04_1200_MONOMER or MetaCyc_GI04_1369_MONOMER or MetaCyc_GI04_1640_MONOMER | -
MNXR32168_i: L-Phenylalanine:2-oxoglutarate aminotransferase | 2-oxoglutarate + L-phenylalanine ⇌ keto-phenylpyruvate + L-glutamate | intracellular | 2.6.1.1, 2.6.1.24, 2.6.1.42, 2.6.1.5, 2.6.1.57, 2.6.1.58, 2.6.1.60, 2.6.1.7, 2.6.1.9 | hisC or MEVAN_RS02030 or MetaCyc_GI04_853_MONOMER | -
MNXR7121_i: L-phenylalanine:NAD+ oxidoreductase (deaminating) | H2O + NAD(+) + L-phenylalanine ⇌ H(+) + NADH(2-) + NH4(+) + keto-phenylpyruvate | intracellular | 1.4.1.20, 1.4.1.9 | MEVAN_RS02030 or hisC | -
MNXR353_i: acetaldehyde:NAD+ oxidoreductase (CoA-acetylating) | H(+) + NADH(2-) + acetyl-CoA(4-) ⇌ CoA + acetaldehyde + NAD(+) | intracellular | 1.2.1.10 | MetaCyc_GI04_165_MONOMER or MetaCyc_GI04_808_MONOMER | -
MNXR10200_i: L-Phenylalanine:oxygen oxidoreductase (deaminating) | H2O + dioxygen + L-phenylalanine ⇌ NH4(+) + keto-phenylpyruvate + hydrogen peroxide | intracellular | 1.4.3.2 | MEVAN_RS02030 or hisC | -
MNXR8072_i: L-phenylalanine:pyruvate aminotransferase | pyruvate + L-phenylalanine ⇌ keto-phenylpyruvate + L-alanine zwitterion | intracellular | 2.6.1.58 | MEVAN_RS02030 or hisC | -